# Vancomycin resistance - Lactobacillus helveticus DPC 4571
KEGG pathway lhe01502
Organism: Lactobacillus helveticus DPC 4571 (Prokaryotes > Bacteria > Bacilli > Lactobacillus)
The steps and any description are KEGG's general ones. This genome's genes are matched to them by orthology.
Class: Human Diseases > Drug resistance: antimicrobial

Vancomycin (VCM) is a glycopeptide antibiotic agent that inhibits the synthesis of peptidolgycan in the production of bacterial cell walls. It is active in most Gram-positive bacteria and acts by binding to the D-Ala-D-Ala C-terminus of pentapeptide, thus blocking the addition of subunits to the peptidoglycan backbone. The resistance to VCM was first described among enterococci in the late 1980s in Europe. Subsequently, vancomycin-resistant enteococci (VRE) have been observed in many countries. The genes encoding resistance are carried on plasmids that can tranfer themselves from cell to cell and on tranponsons that can jump from plamids to the chromosome. Up to now, at least six resistance operon types are characterized, namely VanA, VanB, VanC, VanD, VanE and VanG. The VanA and VanB operons are detected on plasmids or in the chromosome, whereas the rest are found in the chromosome. In addition, Streptomyces, which is non-pathogenic, non-glycopeptide-producing actinomycete, also shows high-level resistance to VCM. In Streptomyces, novel genes (vanK and vanJ) are characterized with no counterparts found in the resistance clusters of pathogenic bacteria. The expression of vancomycin resistance pathway is induced by the VanS-VanR two component system, and D-Ala-D-Lac or D-Ala-D-Ser dipsipeptides are formed in place of D-Ala-D-Ala dipeptide. Thus, VCM cannot bind to pentadepsipeptide[D-Lac] or pentadepsipeptide[D-Ser]. The D-Ala-D-Lac variation shows high levels of resistance to VCM, especially in VanA type, wheras the D-Ala-D-Ser variation shows low levels of resistance. The modified pepidoglycan can interact with cross-linking enzymes (PBPs), thus cell wall is successfully formed.

Genes:
lhv_0143: D-alanine-D-alanine ligase [K01921; EC 6.3.2.4]
lhv_0285: Alanine racemase [K01775; EC 5.1.1.1]
lhv_0282: UDP-N-acetylmuramoylalanyl-D-glutamyl-2,6-diaminopimelate-D-alanyl-D-alanine ligase [K01929; EC 6.3.2.10]
lhv_0854: phospho-N-acetylmuramoyl-pentapeptide-transferase [K01000; EC 2.7.8.13]
lhv_0856: N-acetylmuramoyl-pentapeptide-transferase [K02563; EC 2.4.1.227]
